997879.7 (emmamglass/PATHGENN): Lipoic acid metabolism
Organism: Bacteroides fragilis CL03T12C07
3 reactions and 4 genes.
The model file names no subsystems; reactions are grouped by the subsystem or pathway that their identifiers have in BiGG, VMH, KEGG or MetaCyc, so a group may be only a fragment of its pathway.
The model names genes by KEGG entries, such as bfb:VU15_06845. These are probably homologs, not this organism's own genes.

1. ATP:lipoate adenylyltransferase, EC 2.7.7.63
   (R)-Lipoic acid + ATP → PPi + Lipoyl-AMP  (cytosol)
   Genes: bfb:VU15_06845

2. rxn07585, EC 2.7.7.63
   Lipoyl-AMP + Apoprotein ⇌ AMP + 2 H+ + Protein N6-(lipoyl)lysine  (cytosol)
   Genes: bfb:VU15_06845

3. octanoyl-[acp]:protein N6-octanoyltransferase, EC 2.3.1.181
   Apoprotein + Octanoyl-ACP ⇌ Protein N6-(octanoyl)lysine + H+ + ACP  (cytosol)
   Genes: bfr:BF2034 or bdo:EL88_08185 or pcre:NCTC12858_00622

Genes: bfb:VU15_06845, bfr:BF2034, bdo:EL88_08185, pcre:NCTC12858_00622